Achromobacter xylosoxidans GCA_022488515.1 (cristalzucsd/Achromobacter_xylosoxidans): Membrane Lipid Metabolism
Organism: Achromobacter xylosoxidans
43 reactions and 42 genes.
The model file names no subsystems; reactions are grouped by the subsystem or pathway that their identifiers have in BiGG, VMH, KEGG or MetaCyc, so a group may be only a fragment of its pathway.

1. Acyl-CoA dehydrogenase (octadecanoyl-CoA) (ACOAD8f)
   Stearoyl-CoA (n-C18:0CoA) + Flavin adenine dinucleotide oxidized <-> Flavin adenine dinucleotide reduced + Trans-Octadec-2-enoyl-CoA  (cytoplasm)
   Genes: G_MCH4573533__46__1
   Rhea 40846, 47240; MetaNetX MNXR95317

2. 3-hydroxyacyl-CoA dehydratase (3-hydroxyoctadecanoyl-CoA) (ECOAH8), EC 4.2.1.134, 4.2.1.17
   (S)-3-Hydroxyoctadecanoyl-CoA <-> Trans-Octadec-2-enoyl-CoA + H2O  (cytoplasm)
   Genes: G_MCH4574700__46__1 or G_MCH4574701__46__1 or G_MCH4577435__46__1 or G_MCH4576854__46__1 or G_MCH4576910__46__1 or G_MCH4575615__46__1 or G_MCH4572336__46__1 or G_MCH4576971__46__1 or G_MCH4577711__46__1 or G_MCH4573531__46__1 or G_MCH4573514__46__1 or G_MCH4575114__46__1
   MetaNetX MNXR97893

3. 3-cis-2-trans-enoyl-CoA isomerase (CTECOAI8), EC 5.3.3.8
   Octadecenoyl-CoA (n-C18:1CoA) <-> Trans-Octadec-2-enoyl-CoA  (cytoplasm)
   Genes: G_MCH4573531__46__1
   MetaNetX MNXR96942

4. Acyl-CoA dehydrogenase (dodecanoyl-CoA) (ACOAD5f), EC 1.3.99.3, 1.3.99.-, 1.3.3.6, 1.3.8.8, 1.3.8.7
   Dodecanoyl-CoA (n-C12:0CoA) + Flavin adenine dinucleotide oxidized <-> Flavin adenine dinucleotide reduced + Trans-Dodec-2-enoyl-CoA  (cytoplasm)
   Genes: G_MCH4576912__46__1 or G_MCH4576973__46__1 or G_MCH4572142__46__1
   Rhea 47298, 47296; KEGG R03857; MetaNetX MNXR95299

5. 3-hydroxyacyl-CoA dehydratase (3-hydroxydodecanoyl-CoA) (ECOAH5), EC 4.2.1.17, 4.2.1.74
   (S)-3-Hydroxydodecanoyl-CoA <-> H2O + Trans-Dodec-2-enoyl-CoA  (cytoplasm)
   Genes: G_MCH4574700__46__1 or G_MCH4574701__46__1 or G_MCH4577435__46__1 or G_MCH4576854__46__1 or G_MCH4576910__46__1 or G_MCH4575615__46__1 or G_MCH4572336__46__1 or G_MCH4576971__46__1 or G_MCH4577711__46__1 or G_MCH4573531__46__1 or G_MCH4573514__46__1 or G_MCH4575114__46__1
   Rhea 31078, 31075; KEGG R04170; MetaNetX MNXR97890

6. Acyl-CoA dehydrogenase (octanoyl-CoA) (ACOAD3f), EC 1.3.99.3, 1.3.99.-, 1.3.3.6, 1.3.8.8, 1.3.8.7
   Octanoyl-CoA (n-C8:0CoA) + Flavin adenine dinucleotide oxidized <-> Flavin adenine dinucleotide reduced + Trans-Oct-2-enoyl-CoA  (cytoplasm)
   Genes: G_MCH4576912__46__1 or G_MCH4576973__46__1 or G_MCH4572142__46__1
   Rhea 48182, 30945; KEGG R03777; MetaNetX MNXR95304

7. 3-hydroxyacyl-CoA dehydratase (3-hydroxyoctanoyl-CoA) (ECOAH3), EC 4.2.1.17, 4.2.1.74
   (S)-3-Hydroxyoctanoyl-CoA <-> H2O + Trans-Oct-2-enoyl-CoA  (cytoplasm)
   Genes: G_MCH4574700__46__1 or G_MCH4574701__46__1 or G_MCH4574701__46__1 or G_MCH4577435__46__1 or G_MCH4577435__46__1 or G_MCH4577435__46__1 or G_MCH4575615__46__1 or G_MCH4575615__46__1 or G_MCH4576971__46__1 or G_MCH4573531__46__1 or G_MCH4573529__46__1 or G_MCH4573514__46__1 or G_MCH4575114__46__1
   Rhea 31202, 31200; KEGG R04746; MetaNetX MNXR97888

8. Acyl-CoA dehydrogenase (hexanoyl-CoA) (ACOAD2f), EC 1.3.99.3
   Hexanoyl-CoA (n-C6:0CoA) + Flavin adenine dinucleotide oxidized <-> Flavin adenine dinucleotide reduced + Trans-Hex-2-enoyl-CoA  (cytoplasm)
   Genes: G_MCH4573533__46__1
   MetaNetX MNXR95303

9. 3-hydroxyacyl-CoA dehydratase (3-hydroxyhexanoyl-CoA) (ECOAH2), EC 4.2.1.17, 4.2.1.74
   (S)-3-Hydroxyhexanoyl-CoA <-> Trans-Hex-2-enoyl-CoA + H2O  (cytoplasm)
   Genes: G_MCH4574700__46__1 or G_MCH4574701__46__1 or G_MCH4574701__46__1 or G_MCH4577435__46__1 or G_MCH4577435__46__1 or G_MCH4577435__46__1 or G_MCH4575615__46__1 or G_MCH4575615__46__1 or G_MCH4576971__46__1 or G_MCH4573531__46__1 or G_MCH4573529__46__1 or G_MCH4573514__46__1 or G_MCH4575114__46__1
   Rhea 30548, 30547; KEGG R04749; MetaNetX MNXR97886

10. Acyl-CoA dehydrogenase (decanoyl-CoA) (ACOAD4f), EC 1.3.99.3
   Decanoyl-CoA (n-C10:0CoA) + Flavin adenine dinucleotide oxidized <-> Flavin adenine dinucleotide reduced + Trans-Dec-2-enoyl-CoA  (cytoplasm)
   Genes: G_MCH4573533__46__1
   MetaNetX MNXR95298

11. 3-hydroxyacyl-CoA dehydratase (3-hydroxydecanoyl-CoA) (ECOAH4), EC 4.2.1.17, 4.2.1.74
   (S)-3-Hydroxydecanoyl-CoA <-> Trans-Dec-2-enoyl-CoA + H2O  (cytoplasm)
   Rhea 31193, 31191; KEGG R04744; MetaNetX MNXR97889

12. Acyl-CoA dehydrogenase (tetradecanoyl-CoA) (ACOAD6f), EC 1.3.99.3, 1.3.8.9, 1.3.99.-, 1.3.3.6, 1.3.8.8, 1.3.8.7
   Tetradecanoyl-CoA (n-C14:0CoA) + Flavin adenine dinucleotide oxidized <-> Flavin adenine dinucleotide reduced + Trans-Tetradec-2-enoyl-CoA  (cytoplasm)
   Genes: G_MCH4576912__46__1 or G_MCH4576973__46__1 or G_MCH4572142__46__1
   Rhea 28361, 28358; KEGG R03990; MetaNetX MNXR95300

13. 3-hydroxyacyl-CoA dehydratase (3-hydroxytetradecanoyl-CoA) (ECOAH6), EC 4.2.1.17, 4.2.1.74
   (S)-3-Hydroxytetradecanoyl-CoA <-> H2O + Trans-Tetradec-2-enoyl-CoA  (cytoplasm)
   Rhea 31173, 31171; KEGG R04740; MetaNetX MNXR97891

14. 3-cis-2-trans-enoyl-CoA isomerase (CTECOAI6), EC 5.3.3.8
   Tetradecenoyl-CoA (n-C14:1CoA) <-> Trans-Tetradec-2-enoyl-CoA  (cytoplasm)
   Genes: G_MCH4573531__46__1
   MetaNetX MNXR96940

15. 3-hydroxyacyl-CoA dehydrogenase (3-oxooctadecanoyl-CoA), peroxisomal (HACD8), EC 1.1.1.35
   H+ + 3-Oxooctadecanoyl-CoA + Nicotinamide adenine dinucleotide - reduced <-> (S)-3-Hydroxyoctadecanoyl-CoA + Nicotinamide adenine dinucleotide  (cytoplasm)
   Genes: G_MCH4576565__46__1 or G_MCH4575628__46__1 or G_MCH4573529__46__1 or G_MCH4577035__46__1
   MetaNetX MNXR100549

16. Acetyl-CoA acyltransferase (hexadecanoyl-CoA), (r) (ACACT8r)
   3-Oxooctadecanoyl-CoA + Coenzyme A <-> Acetyl-CoA + Palmitoyl-CoA (n-C16:0CoA)  (cytoplasm)
   Genes: G_MCH4573532__46__1 or G_MCH4571729__46__1
   Rhea 35282, 35280; MetaNetX MNXR95204

17. Acetyl-CoA carboxylase (ACCOAC), EC 6.4.1.2
   Acetyl-CoA + ATP + Bicarbonate -> H+ + ADP + Phosphate + Malonyl CoA  (cytoplasm)
   Genes: (G_MCH4574319__46__1 and G_MCH4573372__46__1) or G_MCH4575478__46__1 or G_MCH4571583__46__1
   Rhea 11308, 11311; KEGG R00742; MetaNetX MNXR95219

18. Malonyl-CoA-ACP transacylase (MCOATA), EC 2.3.1.85, 2.3.1.86, 2.3.1.0, 2.3.1.39, 2.3.1.-
   Malonyl CoA + Acyl carrier protein <-> Malonyl-[acyl-carrier protein] + Coenzyme A  (cytoplasm)
   Genes: G_MCH4575808__46__1
   KEGG R01626; MetaNetX MNXR101421

19. Beta-ketoacyl-ACP synthase (KAS14), EC 2.3.1.180, 2.3.1.85, 2.3.1.86, 2.3.1.179, 2.3.1.-, 2.3.1.41
   H+ + Acetyl-ACP + Malonyl-[acyl-carrier protein] -> Acetoacetyl-ACP + CO2 + Acyl carrier protein  (cytoplasm)
   Genes: G_MCH4575811__46__1
   KEGG R04355; MetaNetX MNXR100912

20. Acetyl-CoA ACP transacylase (ACOATA), EC 2.3.1.180, 2.3.1.85, 2.3.1.86, 2.3.1.179, 2.3.1.-, 2.3.1.38, 2.3.1.41
   Acetyl-CoA + Acyl carrier protein <-> Acetyl-ACP + Coenzyme A  (cytoplasm)
   Genes: G_MCH4575811__46__1 or G_MCH4575807__46__1 or G_MCH4573902__46__1
   KEGG R01624; MetaNetX MNXR95376

21. Malonyl-ACP decarboxylase (MACPD), EC 4.1.1.87
   H+ + Malonyl-[acyl-carrier protein] -> Acetyl-ACP + CO2  (cytoplasm)
   Genes: G_MCH4575811__46__1
   KEGG R09482; MetaNetX MNXR101327

22. Beta-ketoacyl-ACP synthase (2) (KAS15), EC 2.3.1.180
   H+ + Acetyl-CoA + Malonyl-[acyl-carrier protein] -> Acetoacetyl-ACP + Coenzyme A + CO2  (cytoplasm)
   Genes: G_MCH4575807__46__1
   KEGG R10707; MetaNetX MNXR100913

23. Acetyl-CoA C-acyltransferase (tetradecanoyl-CoA) (r) (ACACT7r), EC 2.3.1.9, 2.3.1.16, 2.3.1.155
   Acetyl-CoA + Tetradecanoyl-CoA (n-C14:0CoA) <-> 3-Oxohexadecanoyl-CoA + Coenzyme A  (cytoplasm)
   Genes: G_MCH4575578__46__1 or G_MCH4576936__46__1 or G_MCH4576972__46__1 or G_MCH4576237__46__1 or G_MCH4571792__46__1 or G_MCH4571799__46__1 or G_MCH4573532__46__1 or G_MCH4573528__46__1 or G_MCH4572143__46__1 or G_MCH4571729__46__1
   Rhea 18163, 18164; KEGG R03991; MetaNetX MNXR95203

24. 3-hydroxyacyl-CoA dehydrogenase (3-oxohexadecanoyl-CoA) (HACD7), EC 1.1.1.35, 1.1.1.211
   3-Oxohexadecanoyl-CoA + H+ + Nicotinamide adenine dinucleotide - reduced <-> Nicotinamide adenine dinucleotide + (S)-3-Hydroxyhexadecanoyl-CoA  (cytoplasm)
   Genes: G_MCH4576565__46__1 or G_MCH4575628__46__1 or G_MCH4576971__46__1 or G_MCH4576971__46__1 or G_MCH4573529__46__1 or G_MCH4577035__46__1
   Rhea 31161, 31160; KEGG R04737; MetaNetX MNXR100548

25. 3-hydroxyacyl-CoA dehydratase (3-hydroxyhexadecanoyl-CoA) (ECOAH7), EC 4.2.1.17, 4.2.1.74
   (S)-3-Hydroxyhexadecanoyl-CoA <-> H2O + Trans-Hexadec-2-enoyl-CoA  (cytoplasm)
   Genes: G_MCH4573531__46__1
   Rhea 31163, 31166; KEGG R04738; MetaNetX MNXR97892

26. Acyl-CoA dehydrogenase (hexadecanoyl-CoA) (ACOAD7f), EC 1.3.99.3, 1.3.8.9, 1.3.99.-, 1.3.3.6, 1.3.8.8, 1.3.8.7
   Palmitoyl-CoA (n-C16:0CoA) + Flavin adenine dinucleotide oxidized <-> Flavin adenine dinucleotide reduced + Trans-Hexadec-2-enoyl-CoA  (cytoplasm)
   Genes: G_MCH4576912__46__1 or G_MCH4576973__46__1 or G_MCH4572142__46__1
   Rhea 43449, 30748; KEGG R01279; MetaNetX MNXR95301

27. 3-cis-2-trans-enoyl-CoA isomerase (CTECOAI7), EC 5.3.3.8
   Hexadecenoyl-CoA (n-C16:1CoA) <-> Trans-Hexadec-2-enoyl-CoA  (cytoplasm)
   Genes: G_MCH4573531__46__1
   MetaNetX MNXR96941

28. Acetyl-CoA C-acyltransferase (butanoyl-CoA) (r) (ACACT2r), EC 2.3.1.9, 2.3.1.16
   Acetyl-CoA + Butanoyl-CoA <-> 3-Oxohexanoyl-CoA + Coenzyme A  (cytoplasm)
   Genes: G_MCH4575578__46__1 or G_MCH4576936__46__1 or G_MCH4576972__46__1 or G_MCH4576237__46__1 or G_MCH4571792__46__1 or G_MCH4571799__46__1 or G_MCH4573532__46__1 or G_MCH4573528__46__1 or G_MCH4572143__46__1 or G_MCH4571729__46__1
   Rhea 31114, 31113; KEGG R01177; MetaNetX MNXR95196

29. 3-hydroxyacyl-CoA dehydrogenase (3-oxohexanoyl-CoA) (HACD2), EC 1.1.1.35, 1.1.1.211
   H+ + 3-Oxohexanoyl-CoA + Nicotinamide adenine dinucleotide - reduced <-> Nicotinamide adenine dinucleotide + (S)-3-Hydroxyhexanoyl-CoA  (cytoplasm)
   Genes: G_MCH4576565__46__1 or G_MCH4575628__46__1 or G_MCH4573529__46__1 or G_MCH4577035__46__1
   Rhea 31145, 31144; KEGG R04748; MetaNetX MNXR100543

30. Acetyl-CoA C-acyltransferase (hexanoyl-CoA) (r) (ACACT3r), EC 2.3.1.9
   Acetyl-CoA + Hexanoyl-CoA (n-C6:0CoA) <-> 3-Oxooctanoyl-CoA + Coenzyme A  (cytoplasm)
   Genes: G_MCH4571729__46__1
   MetaNetX MNXR95197

31. 3-hydroxyacyl-CoA dehydrogenase (3-oxooctanoyl-CoA) (HACD3), EC 1.1.1.35, 1.1.1.211
   H+ + 3-Oxooctanoyl-CoA + Nicotinamide adenine dinucleotide - reduced <-> Nicotinamide adenine dinucleotide + (S)-3-Hydroxyoctanoyl-CoA  (cytoplasm)
   Genes: G_MCH4576565__46__1 or G_MCH4575628__46__1 or G_MCH4576971__46__1 or G_MCH4573531__46__1 or G_MCH4573529__46__1 or G_MCH4577035__46__1
   Rhea 31196, 31198; KEGG R04745; MetaNetX MNXR100544

32. Acetyl-CoA C-acyltransferase (octanoyl-CoA) (r) (ACACT4r), EC 2.3.1.9, 2.3.1.16
   Acetyl-CoA + Octanoyl-CoA (n-C8:0CoA) <-> 3-Oxodecanoyl-CoA + Coenzyme A  (cytoplasm)
   Genes: G_MCH4575578__46__1 or G_MCH4576936__46__1 or G_MCH4576972__46__1 or G_MCH4576237__46__1 or G_MCH4571792__46__1 or G_MCH4571799__46__1 or G_MCH4573532__46__1 or G_MCH4573528__46__1 or G_MCH4572143__46__1 or G_MCH4571729__46__1
   Rhea 31087, 31089; KEGG R03778; MetaNetX MNXR95198

33. 3-hydroxyacyl-CoA dehydrogenase (3-oxodecanoyl-CoA) (HACD4), EC 1.1.1.35, 1.1.1.211
   H+ + 3-Oxodecanoyl-CoA + Nicotinamide adenine dinucleotide - reduced <-> Nicotinamide adenine dinucleotide + (S)-3-Hydroxydecanoyl-CoA  (cytoplasm)
   Genes: G_MCH4576565__46__1 or G_MCH4575628__46__1 or G_MCH4576971__46__1 or G_MCH4576971__46__1 or G_MCH4573529__46__1 or G_MCH4577035__46__1
   Rhea 31190, 31187; KEGG R04743; MetaNetX MNXR100545

34. Acetyl-CoA C-acyltransferase (decanoyl-CoA) (r) (ACACT5r), EC 2.3.1.9
   Acetyl-CoA + Decanoyl-CoA (n-C10:0CoA) <-> 3-Oxododecanoyl-CoA + Coenzyme A  (cytoplasm)
   Genes: G_MCH4571729__46__1
   MetaNetX MNXR95199

35. 3-hydroxyacyl-CoA dehydrogenase (3-oxododecanoyl-CoA) (HACD5), EC 1.1.1.35, 1.1.1.211
   H+ + 3-Oxododecanoyl-CoA + Nicotinamide adenine dinucleotide - reduced <-> Nicotinamide adenine dinucleotide + (S)-3-Hydroxydodecanoyl-CoA  (cytoplasm)
   Genes: G_MCH4576565__46__1 or G_MCH4575628__46__1 or G_MCH4576971__46__1 or G_MCH4576971__46__1 or G_MCH4573529__46__1 or G_MCH4577035__46__1
   Rhea 31182, 31181; KEGG R04741; MetaNetX MNXR100546

36. Acetyl-CoA C-acyltransferase (dodecanoyl-CoA) (r) (ACACT6r), EC 2.3.1.9, 2.3.1.16
   Acetyl-CoA + Dodecanoyl-CoA (n-C12:0CoA) <-> 3-Oxotetradecanoyl-CoA + Coenzyme A  (cytoplasm)
   Genes: G_MCH4575578__46__1 or G_MCH4576936__46__1 or G_MCH4576972__46__1 or G_MCH4576237__46__1 or G_MCH4571792__46__1 or G_MCH4571799__46__1 or G_MCH4573532__46__1 or G_MCH4573528__46__1 or G_MCH4572143__46__1 or G_MCH4571729__46__1
   Rhea 31093, 31094; KEGG R03858; MetaNetX MNXR95201

37. 3-hydroxyacyl-CoA dehydrogenase (3-oxotetradecanoyl-CoA) (HACD6), EC 1.1.1.35, 1.1.1.211
   H+ + 3-Oxotetradecanoyl-CoA + Nicotinamide adenine dinucleotide - reduced <-> Nicotinamide adenine dinucleotide + (S)-3-Hydroxytetradecanoyl-CoA  (cytoplasm)
   Genes: G_MCH4576565__46__1 or G_MCH4575628__46__1 or G_MCH4576971__46__1 or G_MCH4576971__46__1 or G_MCH4573529__46__1 or G_MCH4577035__46__1
   Rhea 31169, 31167; KEGG R04739; MetaNetX MNXR100547

38. Acetyl-CoA C-acetyltransferase (ACACT1r), EC 2.3.1.9
   2 Acetyl-CoA <-> Acetoacetyl-CoA + Coenzyme A  (cytoplasm)
   Genes: G_MCH4571729__46__1
   Rhea 21038, 21037; KEGG R00238; MetaNetX MNXR95194

39. 3-hydroxyacyl-CoA dehydrogenase (acetoacetyl-CoA) (HACD1), EC 1.1.1.35
   H+ + Acetoacetyl-CoA + Nicotinamide adenine dinucleotide - reduced <-> (S)-3-Hydroxybutanoyl-CoA + Nicotinamide adenine dinucleotide  (cytoplasm)
   Genes: G_MCH4576565__46__1 or G_MCH4575628__46__1 or G_MCH4573529__46__1 or G_MCH4577035__46__1 or G_MCH4576971__46__1 or G_MCH4571716__46__1 or G_MCH4573531__46__1
   Rhea 30801, 30802; KEGG R01975; MetaNetX MNXR100541

40. 3-hydroxyacyl-CoA dehydratase (3-hydroxybutanoyl-CoA) (ECOAH1), EC 4.2.1.150, 4.2.1.17, 4.2.1.55
   (S)-3-Hydroxybutanoyl-CoA <-> H2O + Crotonoyl-CoA  (cytoplasm)
   Genes: G_MCH4574700__46__1 or G_MCH4574701__46__1 or G_MCH4574701__46__1 or G_MCH4577435__46__1 or G_MCH4577435__46__1 or G_MCH4577435__46__1 or G_MCH4575615__46__1 or G_MCH4575615__46__1 or G_MCH4576971__46__1 or G_MCH4573531__46__1 or G_MCH4573529__46__1 or G_MCH4573514__46__1 or G_MCH4575114__46__1
   Rhea 26559, 26558; KEGG R03026; MetaNetX MNXR97883

41. Acyl-CoA dehydrogenase (butanoyl-CoA) (ACOAD1fr)
   Flavin adenine dinucleotide reduced + Crotonoyl-CoA -> Butanoyl-CoA + Flavin adenine dinucleotide oxidized  (cytoplasm)
   Genes: G_MCH4572420__46__1

42. Acyl-CoA dehydrogenase (butanoyl-CoA) (ACOAD1f), EC 1.3.99.3, 1.3.8.1, 1.3.99.-, 1.3.3.6, 1.3.8.7
   Butanoyl-CoA + Flavin adenine dinucleotide oxidized -> Flavin adenine dinucleotide reduced + Crotonoyl-CoA  (cytoplasm)
   Genes: G_MCH4572420__46__1 or G_MCH4572141__46__1
   Rhea 24006, 30733; KEGG R01175; MetaNetX MNXR95302

43. Acetyl-CoA:oxalate CoA-transferase (ACOXT)
   Acetyl-CoA + Oxalate <-> Acetate + Oxalyl-CoA  (cytoplasm)
   Genes: G_MCH4576566__46__1

Genes: G_MCH4574319__46__1, G_MCH4573372__46__1, G_MCH4575478__46__1, G_MCH4571583__46__1, G_MCH4575811__46__1, G_MCH4576565__46__1, G_MCH4575628__46__1, G_MCH4576971__46__1, G_MCH4573529__46__1, G_MCH4577035__46__1, G_MCH4574700__46__1, G_MCH4574701__46__1, G_MCH4577435__46__1, G_MCH4575615__46__1, G_MCH4573531__46__1, G_MCH4573514__46__1, G_MCH4575114__46__1, G_MCH4575808__46__1, G_MCH4575807__46__1, G_MCH4573902__46__1, G_MCH4575578__46__1, G_MCH4576936__46__1, G_MCH4576972__46__1, G_MCH4576237__46__1, G_MCH4571792__46__1, G_MCH4571799__46__1, G_MCH4573532__46__1, G_MCH4573528__46__1, G_MCH4572143__46__1, G_MCH4571729__46__1, G_MCH4576854__46__1, G_MCH4576910__46__1, G_MCH4572336__46__1, G_MCH4577711__46__1, G_MCH4571716__46__1, G_MCH4576912__46__1, G_MCH4576973__46__1, G_MCH4572142__46__1, G_MCH4573533__46__1, G_MCH4572420__46__1, G_MCH4572141__46__1, G_MCH4576566__46__1